SRR9222124.asm1 (Gibbons-Lab/2021_microbiome_course_data): Vitamin B12 and protoheme metabolism
Organism: an organism or community that the file does not name
3 reactions and 3 genes.
The model file names no subsystems; reactions are grouped by the subsystem or pathway that their identifiers have in BiGG, VMH, KEGG or MetaCyc, so a group may be only a fragment of its pathway.

1. GDOCBIK
   Adenosyl cobinamide + GTP ⇌ Adenosyl cobinamide phosphate + GDP + H+  (cytosol)
   Genes: k79_66_55

2. SAMU3
   S-Adenosyl-L-methionine + 7 H+ + Uroporphyrinogen III → S-Adenosyl-L-homocysteine + Precorrin-1  (cytosol)
   Genes: k79_71_5 or k79_71_7

3. ALMPC
   S-Adenosyl-L-methionine + Precorrin-1 → S-Adenosyl-L-homocysteine + Dihydrosirohydrochlorin + 8 H+  (cytosol)
   Genes: k79_71_5

Genes: k79_71_5, k79_66_55, k79_71_7